One subsystem of AGORA2 Enterococcus faecalis T16, a genome-scale metabolic model of Enterococcus faecalis T16, version 2.01: 178 reactions and 190 genes (part 2 of 2).

82. Glycyl-L-proline transport via ABC system
   ATP [cytosol] + Glycylproline [extracellular space] + H2O [cytosol] → ADP [cytosol] + Glycylproline [cytosol] + H+ [cytosol] + phosphate [cytosol]
   Genes: (UMG_RS07700 or UMG_RS16710) or (UMG_RS16700 or UMG_RS07690) or (UMG_RS07695 or UMG_RS16715) or (UMG_RS16620 or UMG_RS16695 or UMG_RS08525 or UMG_RS06170 or UMG_RS07215 or UMG_RS06175 or UMG_RS16460 or UMG_RS11805 or UMG_RS15355 or UMG_RS10410 or UMG_RS03870 or UMG_RS07675)

83. Glycyl-L-tyrosine transport via ABC system
   ATP [cytosol] + Glycyl-L-tyrosine [extracellular space] + H2O [cytosol] → ADP [cytosol] + Glycyl-L-tyrosine [cytosol] + H+ [cytosol] + phosphate [cytosol]
   Genes: (UMG_RS16710 or UMG_RS07700) or (UMG_RS07690 or UMG_RS16700) or (UMG_RS07695 or UMG_RS16715) or (UMG_RS11805 or UMG_RS16460 or UMG_RS03870 or UMG_RS07675 or UMG_RS15355 or UMG_RS10410 or UMG_RS16695 or UMG_RS16620 or UMG_RS06175 or UMG_RS07215 or UMG_RS08525 or UMG_RS06170)

84. Glycine Reversible Transport via Proton Symport
   Glycine [extracellular space] + H+ [extracellular space] ⇌ Glycine [cytosol] + H+ [cytosol]
   Genes: 1158662.3.1057_7.peg

85. guanine transport in via proton symport
   Guanine [extracellular space] + H+ [extracellular space] → Guanine [cytosol] + H+ [cytosol]

86. H2O Transport via Diffusion
   H2O [extracellular space] ⇌ H2O [cytosol]

87. Heme transport via ABC system, EC 3.6.3.41
   ATP [cytosol] + H2O [cytosol] + Protoheme [extracellular space] → ADP [cytosol] + H+ [cytosol] + Protoheme [cytosol] + phosphate [cytosol]

88. Mercury (Hg+2) ABC transporter
   ATP [cytosol] + H2O [cytosol] + Hg2+ [cytosol] → ADP [cytosol] + H+ [cytosol] + Hg2+ [extracellular space] + phosphate [cytosol]
   Genes: UMG_RS14680 or UMG_RS10200 or UMG_RS06990 or UMG_RS07525

89. L-histidine reversible transport via proton symport
   H+ [extracellular space] + L-histidine [extracellular space] ⇌ H+ [cytosol] + L-histidine [cytosol]

90. Hydroxymethylpyrimidine transport via ABC
   4-Amino-5-hydroxymethyl-2-methylpyrimidine [extracellular space] + ATP [cytosol] + H2O [cytosol] → 4-Amino-5-hydroxymethyl-2-methylpyrimidine [cytosol] + ADP [cytosol] + H+ [cytosol] + phosphate [cytosol]
   Genes: 1158662.3.2413_28.peg or 1158662.3.2414_29.peg or 1158662.3.2415_26.peg

91. Hypoxanthine Transport
   Hypoxanthine [extracellular space] ⇌ Hypoxanthine [cytosol]
   Genes: UMG_RS08360 or UMG_RS16095

92. L-isoleucine reversible transport via proton symport
   H+ [extracellular space] + L-isoleucine [extracellular space] ⇌ H+ [cytosol] + L-isoleucine [cytosol]
   Genes: UMG_RS04560

93. Transport of L-Isoleucine  via Sodium Symport
   L-isoleucine [extracellular space] + Sodium [extracellular space] → L-isoleucine [cytosol] + Sodium [cytosol]
   Genes: 1158662.3.242_27.peg

94. Lactulose transport via proton symport
   H+ [extracellular space] + Lactulose [extracellular space] ⇌ H+ [cytosol] + Lactulose [cytosol]

95. Lactose transport via PEP:Pyr PTS, EC 2.8.3.1
   Lactose [extracellular space] + Phosphoenolpyruvate [cytosol] → Lactose 6-phosphate [cytosol] + Pyruvate [cytosol]
   Genes: UMG_RS05765 or UMG_RS05760 or UMG_RS05765

96. L-leucine reversible transport via proton symport
   H+ [extracellular space] + L-leucine [extracellular space] ⇌ H+ [cytosol] + L-leucine [cytosol]
   Genes: UMG_RS04560

97. Transport of L-Leucine via Sodium Symport
   L-leucine [extracellular space] + Sodium [extracellular space] → L-leucine [cytosol] + Sodium [cytosol]
   Genes: 1158662.3.242_27.peg

98. L-lysine reversible transport via proton symport
   H+ [extracellular space] + L-lysine [extracellular space] ⇌ H+ [cytosol] + L-lysine [cytosol]
   Genes: 1158662.3.245_25.peg or 1158662.3.246_27.peg

99. L-Lactate Reversible Transport via Proton Symport
   H+ [extracellular space] + L-lactate [extracellular space] ⇌ H+ [cytosol] + L-lactate [cytosol]

100. maltohexaose transport via ABC system
   ATP [cytosol] + H2O [cytosol] + Maltohexaose [extracellular space] → ADP [cytosol] + H+ [cytosol] + Maltohexaose [cytosol] + phosphate [cytosol]
   Genes: UMG_RS09930 or UMG_RS09925 or UMG_RS09935

101. Maltotriose transport via ABC system, EC 3.6.3
   ATP [cytosol] + H2O [cytosol] + maltotriose [extracellular space] → ADP [cytosol] + H+ [cytosol] + maltotriose [cytosol] + phosphate [cytosol]
   Genes: UMG_RS09935 and unknown gene and UMG_RS09930 and UMG_RS09925

102. maltose transport via ABC system, EC 3.6.3.19
   ATP [cytosol] + H2O [cytosol] + Maltose [extracellular space] → ADP [cytosol] + H+ [cytosol] + Maltose [cytosol] + phosphate [cytosol]
   Genes: (UMG_RS13595 and UMG_RS13590 and UMG_RS13585) or UMG_RS07830 or (UMG_RS09935 and UMG_RS09925 and UMG_RS09930)

103. maltose transport via PEP:Pyr PTS
   Maltose [extracellular space] + Phosphoenolpyruvate [cytosol] → Maltose 6-phosphate [cytosol] + Pyruvate [cytosol]
   Genes: unknown gene and (UMG_RS07925 or UMG_RS03715) and UMG_RS06765 and (UMG_RS07925 or UMG_RS03715)

104. L-malate reversible transport via proton symport
   H+ [extracellular space] + L-malate [extracellular space] ⇌ H+ [cytosol] + L-malate [cytosol]

105. mannose transport via ABC transporter
   ATP [cytosol] + H2O [cytosol] + D-Mannose [extracellular space] → ADP [cytosol] + H+ [cytosol] + D-Mannose [cytosol] + phosphate [cytosol]

106. D-mannose transport via PEP:Pyr PTS
   D-Mannose [extracellular space] + Phosphoenolpyruvate [cytosol] → D-Mannose 6-phosphate [cytosol] + Pyruvate [cytosol]
   Genes: (UMG_RS03690 or UMG_RS12265 or UMG_RS17175) or ((UMG_RS03680 or UMG_RS12280) and unknown gene and UMG_RS06765 and (UMG_RS03680 or UMG_RS05460 or UMG_RS03675 or UMG_RS12275) and (UMG_RS17170 or UMG_RS12270 or UMG_RS03685))

107. L-methionyl-L-alanine transport via ABC system
   ATP [cytosol] + H2O [cytosol] + L-methionyl-L-alanine [extracellular space] → ADP [cytosol] + H+ [cytosol] + L-methionyl-L-alanine [cytosol] + phosphate [cytosol]
   Genes: (UMG_RS16710 or UMG_RS07700) or (UMG_RS16700 or UMG_RS07690) or (UMG_RS16715 or UMG_RS07695) or (UMG_RS16460 or UMG_RS11805 or UMG_RS15355 or UMG_RS10410 or UMG_RS03870 or UMG_RS07675 or UMG_RS16620 or UMG_RS16695 or UMG_RS08525 or UMG_RS06170 or UMG_RS06175 or UMG_RS07215)

108. D-methionine transport via ABC system
   ATP [cytosol] + H2O [cytosol] + D-Methionine [extracellular space] → ADP [cytosol] + H+ [cytosol] + D-Methionine [cytosol] + phosphate [cytosol]
   Genes: (UMG_RS14240 or UMG_RS12880 or UMG_RS17100) and (UMG_RS14245 or UMG_RS12885) and unknown gene

109. L-methionine S-oxide transport via ABC system
   ATP [cytosol] + H2O [cytosol] + L-Methionine Sulfoxide [extracellular space] → ADP [cytosol] + H+ [cytosol] + L-Methionine Sulfoxide [cytosol] + phosphate [cytosol]
   Genes: unknown gene and (UMG_RS14245 or UMG_RS12885) and (UMG_RS17100 or UMG_RS12880 or UMG_RS14240)

110. L-methionine R-oxide transport via ABC system
   ATP [cytosol] + H2O [cytosol] + L-methionine-R-sulfoxide [extracellular space] → ADP [cytosol] + H+ [cytosol] + L-methionine-R-sulfoxide [cytosol] + phosphate [cytosol]
   Genes: unknown gene and (UMG_RS14245 or UMG_RS12885) and (UMG_RS14240 or UMG_RS12880 or UMG_RS17100)

111. L-methionine transport via ABC system
   ATP [cytosol] + H2O [cytosol] + L-methionine [extracellular space] → ADP [cytosol] + H+ [cytosol] + L-methionine [cytosol] + phosphate [cytosol]
   Genes: 1158662.3.1053_23.peg or 1158662.3.1878_25.peg or 1158662.3.1879_24.peg or 1158662.3.1880_23.peg or 1158662.3.1887_28.peg or 1158662.3.1888_27.peg or 1158662.3.1889_26.peg or 1158662.3.2150_25.peg or 1158662.3.2724_25.peg or 1158662.3.2726_23.peg

112. Menaquinone Secretion/ Uptake (Menaquinone 8)
   Menaquinone 8 [cytosol] ⇌ Menaquinone 8 [extracellular space]

113. mannitol transport via PEP:Pyr PTS
   D-Mannitol [extracellular space] + Phosphoenolpyruvate [cytosol] → D-Mannitol 1-phosphate [cytosol] + Pyruvate [cytosol]
   Genes: (UMG_RS05235 or UMG_RS05215) and (UMG_RS05215 or UMG_RS05235) and (UMG_RS05225 or UMG_RS05240) and UMG_RS06765 and unknown gene

114. manganese transport via ABC system, EC 3.6.3.35
   ATP [cytosol] + H2O [cytosol] + Mn2+ [extracellular space] → ADP [cytosol] + H+ [cytosol] + Mn2+ [cytosol] + phosphate [cytosol]
   Genes: (UMG_RS06190 or UMG_RS12855) and (UMG_RS06195 or UMG_RS12860) and (UMG_RS06185 or UMG_RS12850) and unknown gene

115. manganese transport in via proton symport
   H+ [extracellular space] + Mn2+ [extracellular space] → H+ [cytosol] + Mn2+ [cytosol]
   Genes: UMG_RS08510 or UMG_RS12045

116. Menaquinone 7 secretion
   Menaquinone 7 [cytosol] → Menaquinone 7 [extracellular space]

117. Transport of Thf, Extracellular
   5-Methyltetrahydrofolate [cytosol] → 5-Methyltetrahydrofolate [extracellular space]

118. Nicotinic acid transport in via ABC transporter
   ATP [cytosol] + H2O [cytosol] + Nicotinate [extracellular space] → ADP [cytosol] + H+ [cytosol] + Nicotinate [cytosol] + phosphate [cytosol]
   Genes: 1158662.3.889.peg

119. Sodium Proton Antiporter (H:Na Is 1:1)
   H+ [extracellular space] + Sodium [cytosol] ⇌ H+ [cytosol] + Sodium [extracellular space]
   Genes: (UMG_RS10730 or UMG_RS04955) or ((UMG_RS04955 or UMG_RS10730) and unknown gene)

120. Transport of Ammonium ion, EC 3.2.1.18
   Ammonium [extracellular space] ⇌ Ammonium [cytosol]

121. NMN permease
   NMN [extracellular space] → NMN [cytosol]
   Genes: 1158662.3.699_8.peg

122. O2 transport in via diffusion
   O2 [extracellular space] → O2 [cytosol]

123. Lead (Pb+2) ABC transporter
   ATP [cytosol] + H2O [cytosol] + Lead [cytosol] → ADP [cytosol] + H+ [cytosol] + Lead [extracellular space] + phosphate [cytosol]
   Genes: UMG_RS14680 or UMG_RS07525 or UMG_RS06990 or UMG_RS10200

124. phosphate transport via ABC system, EC 3.6.3.27
   ATP [cytosol] + H2O [cytosol] + phosphate [extracellular space] → ADP [cytosol] + H+ [cytosol] + 2 phosphate [cytosol]
   Genes: (UMG_RS11380 or UMG_RS11660) and (UMG_RS11640 or UMG_RS11645) and UMG_RS11655 and UMG_RS11650

125. Transport of Orthophosphate, EC 3.2.1.18
   H+ [extracellular space] + phosphate [extracellular space] ⇌ H+ [cytosol] + phosphate [cytosol]
   Genes: UMG_RS14040

126. Pantothenate transport via ECF transporter
   ATP [cytosol] + H2O [cytosol] + (R)-Pantothenate [extracellular space] → ADP [cytosol] + H+ [cytosol] + phosphate [cytosol] + (R)-Pantothenate [cytosol]

127. Diphosphate export via proton symport
   H+ [cytosol] + Diphosphate [cytosol] → H+ [extracellular space] + Diphosphate [extracellular space]
   Genes: UMG_RS14040

128. L-proline transport via ABC system
   ATP [cytosol] + H2O [cytosol] + L-proline [extracellular space] → ADP [cytosol] + H+ [cytosol] + phosphate [cytosol] + L-proline [cytosol]
   Genes: UMG_RS06585 or UMG_RS06590

129. Putrescine-ABC transport, EC 3.6.3.31
   ATP [cytosol] + H2O [cytosol] + Putrescine [extracellular space] → ADP [cytosol] + H+ [cytosol] + phosphate [cytosol] + Putrescine [cytosol]
   Genes: (UMG_RS14800 or UMG_RS09265) and (UMG_RS09280 or UMG_RS13020 or UMG_RS14790) and unknown gene and (UMG_RS09270 or UMG_RS14795) and unknown gene and (UMG_RS09275 or UMG_RS14805) and unknown gene

130. Pyridoxamine transport via ECF transporter
   ATP [cytosol] + H2O [cytosol] + Pyridoxamine [extracellular space] → ADP [cytosol] + H+ [cytosol] + phosphate [cytosol] + Pyridoxamine [cytosol]

131. Pyridoxine transport via ECF transporter
   ATP [cytosol] + H2O [cytosol] + Pyridoxine [extracellular space] → ADP [cytosol] + H+ [cytosol] + phosphate [cytosol] + Pyridoxine [cytosol]

132. Pyridoxal transport via ECF transporter
   ATP [cytosol] + H2O [cytosol] + Pyridoxal [extracellular space] → ADP [cytosol] + H+ [cytosol] + phosphate [cytosol] + Pyridoxal [cytosol]

133. Ubiquinone-8 uptake via ABC transporter
   ATP [cytosol] + H2O [cytosol] + Ubiquinone-8 [extracellular space] → ADP [cytosol] + H+ [cytosol] + phosphate [cytosol] + Ubiquinone-8 [cytosol]

134. beta-glucuronidase reaction product export R406
   R406 [cytosol] → R406 [extracellular space]

135. R788 (Fostamatinib) transport in via proton symport
   H+ [extracellular space] + R788 (Fostamatinib) [extracellular space] → H+ [cytosol] + R788 (Fostamatinib) [cytosol]

136. riboflavin transport in via proton symport
   H+ [extracellular space] + Riboflavin [extracellular space] → H+ [cytosol] + Riboflavin [cytosol]
   Genes: UMG_RS10570

137. Postulated Transport Reaction
   Riboflavin [extracellular space] ⇌ Riboflavin [cytosol]
   Genes: 1158662.3.1318.peg

138. Riboflavin Transport (ATP Dependent)
   ATP [cytosol] + H2O [cytosol] + Riboflavin [extracellular space] → ADP [cytosol] + H+ [cytosol] + phosphate [cytosol] + Riboflavin [cytosol]
   Genes: 1158662.3.1422.peg

139. salicin transport via PEP:Pyr PTS
   Phosphoenolpyruvate [cytosol] + Salicin [extracellular space] → Pyruvate [cytosol] + Salicin 6-phosphate [cytosol]
   Genes: unknown gene and (UMG_RS14560 or UMG_RS04830 or UMG_RS10900 or UMG_RS10880) and (UMG_RS10900 or UMG_RS10880 or UMG_RS14560 or UMG_RS04830) and (UMG_RS04830 or UMG_RS14560 or UMG_RS10880 or UMG_RS10900) and UMG_RS06765

140. D sorbitol transport via PEPPyr PTS
   Phosphoenolpyruvate [cytosol] + D-glucitol [extracellular space] → Pyruvate [cytosol] + D-Sorbitol 6-phosphate [cytosol]
   Genes: UMG_RS06765 and UMG_RS03455 and UMG_RS03460 and UMG_RS03450 and unknown gene

141. L-serine reversible transport via proton symport
   H+ [extracellular space] + L-serine [extracellular space] ⇌ H+ [cytosol] + L-serine [cytosol]

142. sulfate transport in via proton symport
   H+ [extracellular space] + sulfate [extracellular space] ⇌ H+ [cytosol] + sulfate [cytosol]
   Genes: UMG_RS16330 or UMG_RS07745

143. spermidine transport via ABC system, EC 3.6.3.31
   ATP [cytosol] + H2O [cytosol] + Spermidine [extracellular space] → ADP [cytosol] + H+ [cytosol] + phosphate [cytosol] + Spermidine [cytosol]
   Genes: unknown genes and (UMG_RS14805 or UMG_RS09275) and (UMG_RS14790 or UMG_RS13020 or UMG_RS09280) and unknown gene and (UMG_RS14795 or UMG_RS09270) and (UMG_RS14800 or UMG_RS09265)

144. succinate transport via proton symport
   H+ [extracellular space] + Succinate [extracellular space] ⇌ H+ [cytosol] + Succinate [cytosol]

145. sucrose transport via PEP:Pyr PTS, EC 2.7.1.69
   Phosphoenolpyruvate [cytosol] + Sucrose [extracellular space] → Pyruvate [cytosol] + Sucrose 6-phosphate [cytosol]
   Genes: unknown gene and UMG_RS06765 and (UMG_RS14005 or UMG_RS05990) and (UMG_RS05990 or UMG_RS14005)

146. Tetrahydrofolate secretion
   5,6,7,8-Tetrahydrofolate [cytosol] → 5,6,7,8-Tetrahydrofolate [extracellular space]

147. thiamine transport via ABC system
   ATP [cytosol] + H2O [cytosol] + Thiamin [extracellular space] → ADP [cytosol] + H+ [cytosol] + phosphate [cytosol] + Thiamin [cytosol]
   Genes: 1158662.3.2598.peg

148. Thiamine Transport in via Proton Antiport
   H+ [cytosol] + Thiamin [extracellular space] ⇌ H+ [extracellular space] + Thiamin [cytosol]
   Genes: UMG_RS17440

149. L-threonine reversible transport via proton symport
   H+ [extracellular space] + L-threonine [extracellular space] ⇌ H+ [cytosol] + L-threonine [cytosol]

150. Trimethylamine N-oxide transport via proton symport, reversible
   H+ [extracellular space] + Trimethylamine N-oxide [extracellular space] ⇌ H+ [cytosol] + Trimethylamine N-oxide [cytosol]

151. Trimethylamine transport via proton symport, reversible
   H+ [extracellular space] + trimethylamine [extracellular space] ⇌ H+ [cytosol] + trimethylamine [cytosol]

152. trehalose transport via PEP:Pyr PTS, EC 2.7.1.69
   Phosphoenolpyruvate [cytosol] + Trehalose [extracellular space] → Pyruvate [cytosol] + alpha,alpha-Trehalose 6-phosphate [cytosol]
   Genes: UMG_RS06765 and UMG_RS13535 and UMG_RS13535 and unknown gene

153. L-tryptophan reversible transport via proton symport
   H+ [extracellular space] + L-tryptophan [extracellular space] ⇌ H+ [cytosol] + L-tryptophan [cytosol]

154. Tyramine transport in via proton symport reversible
   H+ [extracellular space] + Tyramine [extracellular space] ⇌ H+ [cytosol] + Tyramine [cytosol]

155. L-tyrosine reversible transport via proton symport
   H+ [extracellular space] + L-tyrosine [extracellular space] ⇌ H+ [cytosol] + L-tyrosine [cytosol]
   Genes: 1158662.3.595.peg

156. uracil transport in via proton symport
   H+ [extracellular space] + uracil [extracellular space] → H+ [cytosol] + uracil [cytosol]
   Genes: UMG_RS17440 or UMG_RS11455

157. L-valine reversible transport via proton symport
   H+ [extracellular space] + L-valine [extracellular space] ⇌ H+ [cytosol] + L-valine [cytosol]
   Genes: UMG_RS04560

158. L-Valine Transport in via Sodium Symport
   Sodium [extracellular space] + L-valine [extracellular space] → Sodium [cytosol] + L-valine [cytosol]
   Genes: 1158662.3.242_27.peg

159. xanthine transport in via proton symport
   H+ [extracellular space] + Xanthine [extracellular space] → H+ [cytosol] + Xanthine [cytosol]
   Genes: UMG_RS13675

160. zinc transport via ABC system, EC 3.6.3.5
   ATP [cytosol] + H2O [cytosol] + Zinc [extracellular space] → ADP [cytosol] + H+ [cytosol] + phosphate [cytosol] + Zinc [cytosol]
   Genes: UMG_RS03840 and UMG_RS03850 and UMG_RS03845

161. Major Facilitator (Mfs) Tcdb:2.A.18.6.3
   L-glutamate [extracellular space] + Sodium [extracellular space] → L-glutamate [cytosol] + Sodium [cytosol]
   Genes: UMG_RS05125

162. Major Facilitator(MFS) TCDB:2.A.1.14.6
   Chloride [extracellular space] ⇌ Chloride [cytosol]

163. 7-Aminoclonazepam transport, reversible, hypothetical reaction
   7-Aminoclonazepam [extracellular space] ⇌ 7-Aminoclonazepam [cytosol]

164. 7-Amino Nitrozepam transport, reversible, hypothetical reaction
   7-Amino Nitrozepam [extracellular space] ⇌ 7-Amino Nitrozepam [cytosol]

165. Chloramphenicol transport, reversible, hypothetical reaction
   Chloramphenicol [extracellular space] ⇌ Chloramphenicol [cytosol]

166. Clonazepam transport, reversible, hypothetical reaction
   Clonazepam [extracellular space] ⇌ Clonazepam [cytosol]

167. Nitrosochloramphenicol transport, reversible, hypothetical reaction
   Nitrosochloramphenicol [extracellular space] ⇌ Nitrosochloramphenicol [cytosol]

168. Nitrazepam transport, reversible, hypothetical reaction
   Nitrazepam, Benzalin, Neozepam [extracellular space] ⇌ Nitrazepam, Benzalin, Neozepam [cytosol]

169. Copper transport via ABC system, EC 3.6.3.4
   ATP [cytosol] + Cu2+ [extracellular space] + H2O [cytosol] → ADP [cytosol] + Cu2+ [cytosol] + H+ [cytosol] + phosphate [cytosol]
   Genes: UMG_RS04965 or UMG_RS14680 or UMG_RS10200 or UMG_RS07525 or UMG_RS06990

170. Copper export via ATPase, EC 3.6.3, 3.6.3.4
   ATP [cytosol] + Cu2+ [cytosol] + H2O [cytosol] → ADP [cytosol] + Cu2+ [extracellular space] + H+ [cytosol] + phosphate [cytosol]
   Genes: UMG_RS10200 or UMG_RS06990 or UMG_RS07525 or UMG_RS04965 or UMG_RS14680

171. H+/K+ Gastric/Non-Gastric P-ATPase And ABC ATPase, EC 3.6.3.10, 3.6.3.12
   ATP [cytosol] + H2O [cytosol] + potassium [extracellular space] → ADP [cytosol] + H+ [extracellular space] + potassium [cytosol] + phosphate [cytosol]
   Genes: UMG_RS17510

172. potassium transport via uniport reversible (facilitated diffusion)
   potassium [extracellular space] ⇌ potassium [cytosol]

173. potassium proton antiporter irreversible
   H+ [extracellular space] + potassium [cytosol] → H+ [cytosol] + potassium [extracellular space]
   Genes: UMG_RS04950 or UMG_RS15970

174. ammonium transport out via K+ antiport
   potassium [cytosol] + Ammonium [extracellular space] → potassium [extracellular space] + Ammonium [cytosol]
   Genes: UMG_RS05980

175. magnesium transport via ABC system, EC 3.6.3.2
   ATP [cytosol] + H2O [cytosol] + magnesium [extracellular space] → ADP [cytosol] + H+ [cytosol] + magnesium [cytosol] + phosphate [cytosol]

176. magnesium transport in/out via permease (no H+)
   magnesium [cytosol] ⇌ magnesium [extracellular space]
   Genes: UMG_RS08090

177. D-ribose transport out via ABC system
   ATP [cytosol] + H2O [cytosol] + D-ribose [cytosol] → ADP [cytosol] + H+ [cytosol] + phosphate [cytosol] + D-ribose [extracellular space]
   Genes: UMG_RS16120 and unknown genes

178. D-ribose transport via ABC system, EC 3.6.3.17
   ATP [cytosol] + H2O [cytosol] + D-ribose [extracellular space] → ADP [cytosol] + H+ [cytosol] + phosphate [cytosol] + D-ribose [cytosol]
   Genes: (unknown gene and UMG_RS16120 and unknown genes or UMG_RS16115

Subsystem: Transport, extracellular